Lactobacillus casei KL1-Liu (Tjmoutinho/Lactobacillus): Pyruvate metabolism
Organism: Lacticaseibacillus casei
11 reactions and 20 genes.
The model file names no subsystems; reactions are grouped by the subsystem or pathway that their identifiers have in BiGG, VMH, KEGG or MetaCyc, so a group may be only a fragment of its pathway.

- 2 Cytochrome c3+ + D-Lactate <-> Pyruvate + 2 H+ + 2 Cytochrome c2+ in the cytosol. (R)-Lactate:ferricytochrome-c 2-oxidoreductase (EC 1.1.2.4), encoded by 1582_._26_._peg_._1259 or 1582_._26_._peg_._1516.
- O2 + Phosphate + Pyruvate + H+ -> CO2 + H2O2 + Acetylphosphate in the cytosol. Pyruvate:oxygen 2-oxidoreductase (phosphorylating) (EC 1.2.3.3), encoded by 1582_._26_._peg_._1245 or 1582_._26_._peg_._413.
- NAD + D-Lactate <-> NADH + Pyruvate + H+ in the cytosol. (R)-Lactate:NAD+ oxidoreductase (EC 1.1.1.28), encoded by (1582_._26_._peg_._1259 or 1582_._26_._peg_._1516) or (1582_._26_._peg_._1259 or 1582_._26_._peg_._1516).
- 2 Cytochrome c3+ + L-Lactate <-> Pyruvate + 2 H+ + 2 Cytochrome c2+ in the cytosol. (S)-Lactate:ferricytochrome-c 2-oxidoreductase (EC 1.1.2.3), encoded by 1582_._26_._peg_._1995 or 1582_._26_._peg_._2013 or 1582_._26_._peg_._216 or 1582_._26_._peg_._274.
- ATP + Phosphate + Pyruvate <-> PPi + AMP + Phosphoenolpyruvate + 2 H+ in the cytosol. ATP:pyruvate,phosphate phosphotransferase (EC 2.7.9.1), encoded by 1582_._26_._peg_._1559.
- Acetyl-CoA + Formate <-> CoA + Pyruvate in the cytosol. Acetyl-CoA:formate C-acetyltransferase (EC 2.3.1.54), encoded by 1582_._26_._peg_._748 or 1582_._26_._peg_._746.
- Oxaloacetate + H+ -> CO2 + Pyruvate in the cytosol. oxaloacetate carboxy-lyase (pyruvate-forming) (EC 1.1.1.38, 1.1.1.40, 4.1.1.112), encoded by 1582_._26_._peg_._2492 or 1582_._26_._peg_._2484 or 1582_._26_._peg_._2485 or 1582_._26_._peg_._663.
- H2O + NAD + L-Lactaldehyde <-> NADH + 2 H+ + L-Lactate in the cytosol. (S)-lactaldehyde:NAD+ oxidoreductase (EC 1.2.1.-, 1.2.1.21, 1.2.1.22), encoded by 1582_._26_._peg_._1842.
- L-Lactate <-> Formate + Acetaldehyde in the cytosol. (S)-lactate acetaldehyde-lyase (formate-forming) (EC 4.1.2.36), encoded by 1582_._26_._peg_._1185 or 1582_._26_._peg_._1718.
- NAD + L-Malate -> NADH + CO2 + Pyruvate in the cytosol. (S)-malate:NAD+ oxidoreductase (decarboxylating) (EC 1.1.1.38, 1.1.1.39), encoded by 1582_._26_._peg_._986.
- NADP + L-Malate -> NADPH + CO2 + Pyruvate in the cytosol. (S)-Malate:NADP+ oxidoreductase(oxaloacetate-decarboxylating) (EC 1.1.1.40), encoded by 1582_._26_._peg_._2348.